Biosynthesis of nucleotide sugars - Gymnogyps californianus (California condor)
KEGG pathway gcl01250
Organism: Gymnogyps californianus (California condor) (Eukaryotes > Animals > Birds > Accipitriformes)
The steps and any description are KEGG's general ones. This genome's genes are matched to them by orthology.
Class: Pathway map

CMP-Neu5Ac/Neu5Gc biosynthesis, animals, UDP-GlcNAc => CMP-Neu5Ac => CMP-Neu5Gc (module M00955, complete in this genome)
Step 1: UDP-N-acetyl-alpha-D-glucosamine => N-Acetyl-D-mannosamine. UDP-N-acetyl-alpha-D-glucosamine + H2O <=> N-Acetyl-D-mannosamine + UDP (R00414, EC 3.2.1.183). Catalysed by bifunctional UDP-N-acetylglucosamine 2-epimerase / N-acetylmannosamine kinase: GNE (127027492).
Step 2: N-Acetyl-D-mannosamine => N-Acetyl-D-mannosamine 6-phosphate. ATP + N-Acetyl-D-mannosamine <=> ADP + N-Acetyl-D-mannosamine 6-phosphate (R02705, EC 2.7.1.60). Catalysed by bifunctional UDP-N-acetylglucosamine 2-epimerase / N-acetylmannosamine kinase: GNE.
Step 3: N-Acetyl-D-mannosamine 6-phosphate => N-Acetylneuraminate 9-phosphate. N-Acetylneuraminate 9-phosphate + Orthophosphate <=> N-Acetyl-D-mannosamine 6-phosphate + Phosphoenolpyruvate + H2O (R04435, EC 2.5.1.56, 2.5.1.57). Catalysed by sialic acid synthase: NANS (127027665).
Step 4: N-Acetylneuraminate 9-phosphate => N-Acetylneuraminate. N-Acetylneuraminate 9-phosphate + H2O <=> N-Acetylneuraminate + Orthophosphate (R01805, EC 3.1.3.29). Catalysed by N-acylneuraminate-9-phosphatase: NANP (127015115).
Step 5: N-Acetylneuraminate <=> CMP-N-acetylneuraminate. CTP + N-Acetylneuraminate <=> Diphosphate + CMP-N-acetylneuraminate (R01117, EC 2.7.7.43). Catalysed by N-acylneuraminate/3-deoxy-D-glycero-D-galacto-nononate cytidylyltransferase: CMAS (127017251).
Step 6: CMP-N-acetylneuraminate <=> CMP-N-glycoloylneuraminate. Reaction R01115. No gene is listed for this step.

UDP-GlcNAc biosynthesis, eukaryotes, Fru-6P => UDP-GlcNAc (module M00892, complete in this genome)
Step 1: D-Fructose 6-phosphate => D-Glucosamine 6-phosphate. L-Glutamine + D-Fructose 6-phosphate <=> L-Glutamate + D-Glucosamine 6-phosphate (R00768, EC 2.6.1.16). Catalysed by glutamine---fructose-6-phosphate transaminase (isomerizing): GFPT2 (127022019), GFPT1 (127025257).
Step 2: D-Glucosamine 6-phosphate => N-Acetyl-D-glucosamine 6-phosphate. Acetyl-CoA + D-Glucosamine 6-phosphate <=> CoA + N-Acetyl-D-glucosamine 6-phosphate (R02058, EC 2.3.1.4). Catalysed by glucosamine-phosphate N-acetyltransferase: GNPNAT1 (127016750).
Step 3: N-Acetyl-D-glucosamine 6-phosphate <=> N-Acetyl-alpha-D-glucosamine 1-phosphate (R08193, EC 5.4.2.3). Catalysed by phosphoacetylglucosamine mutase: PGM3 (127015301).
Step 4: N-Acetyl-alpha-D-glucosamine 1-phosphate => UDP-N-acetyl-alpha-D-glucosamine. UTP + N-Acetyl-alpha-D-glucosamine 1-phosphate <=> Diphosphate + UDP-N-acetyl-alpha-D-glucosamine (R00416, EC 2.7.7.23). Catalysed by UDP-N-acetylglucosamine/UDP-N-acetylgalactosamine diphosphorylase: UAP1 (127019194), UAP1L1 (127023750).

UDP-Glc biosynthesis, Glc => UDP-Glc (module M00549, complete in this genome)
Step 1: alpha-D-Glucose => alpha-D-Glucose 6-phosphate. ATP + alpha-D-Glucose <=> ADP + alpha-D-Glucose 6-phosphate (R01786, EC 2.7.1.1, 2.7.1.2). Catalysed by hexokinase: 127017490, 127017516, HK2 (127025342); glucokinase: GCK (127028242).
Step 2: alpha-D-Glucose 6-phosphate => D-Glucose 1-phosphate. D-Glucose 1-phosphate <=> alpha-D-Glucose 6-phosphate (R00959, EC 5.4.2.2). Catalysed by phosphoglucomutase: PGM1 (127018900); phosphoglucomutase / phosphopentomutase: PGM2 (127015755).
Step 3: D-Glucose 1-phosphate => UDP-glucose. UTP + D-Glucose 1-phosphate <=> Diphosphate + UDP-glucose (R00289, EC 2.7.7.9). Catalysed by UTP--glucose-1-phosphate uridylyltransferase: UGP2 (127015197).

GDP-Man biosynthesis, Man => GDP-Man (module M01015, complete in this genome)
Step 1: D-Mannose => D-Mannose 6-phosphate. ATP + D-Mannose <=> ADP + D-Mannose 6-phosphate (R01326, EC 2.7.1.1). Catalysed by hexokinase: 127017490, 127017516, HK2.
Step 2: D-Mannose 6-phosphate <=> D-Mannose 1-phosphate (R01818, EC 5.4.2.8). Catalysed by phosphomannomutase: PMM2 (127022337), PMM1 (127029401).
Step 3: D-Mannose 1-phosphate => GDP-mannose. GTP + D-Mannose 1-phosphate <=> Diphosphate + GDP-mannose (R00885, EC 2.7.7.13). Catalysed by mannose-1-phosphate guanylyltransferase: GMPPB (127021462).

GDP-L-Fuc biosynthesis, GDP-Man => GDP-L-Fuc (module M01016, complete in this genome)
Step 1: GDP-mannose => GDP-4-dehydro-6-deoxy-D-mannose. GDP-mannose <=> GDP-4-dehydro-6-deoxy-D-mannose + H2O (R00888, EC 4.2.1.47). Catalysed by GDPmannose 4,6-dehydratase: GMDS (127012978).
Step 2: GDP-4-dehydro-6-deoxy-D-mannose => GDP-L-fucose. GDP-L-fucose + NADP+ <=> GDP-4-dehydro-6-deoxy-D-mannose + NADPH + H+ (R05692, EC 1.1.1.271). Catalysed by GDP-L-fucose synthase: GFUS (127029930).

GDP-L-Fuc biosynthesis, L-Fuc => GDP-L-Fuc (module M01001, complete in this genome)
Step 1: L-Fucose => L-Fucose 1-phosphate. ATP + L-Fucose <=> ADP + L-Fucose 1-phosphate (R03161, EC 2.7.1.52). Catalysed by fucokinase: FCSK (127021001).
Step 2: L-Fucose 1-phosphate => GDP-L-fucose. GTP + L-Fucose 1-phosphate <=> Diphosphate + GDP-L-fucose (R01951, EC 2.7.7.30). Catalysed by fucose-1-phosphate guanylyltransferase: FPGT (127019099).

UDP-Xyl/L-Ara biosynthesis, UDP-Glc => UDP-Xyl => UDP-L-Ala (module M00997, partly present)
Step 1: UDP-glucose => UDP-glucuronate. UDP-glucose + H2O + 2 NAD+ <=> UDP-glucuronate + 2 NADH + 2 H+ (R00286, EC 1.1.1.22). Catalysed by UDPglucose 6-dehydrogenase: UGDH (127015390).
Step 2: UDP-glucuronate => UDP-D-xylose. UDP-glucuronate <=> UDP-D-xylose + CO2 (R01384, EC 4.1.1.35). Catalysed by UDP-glucuronate decarboxylase: UXS1 (127016536).
Step 3: UDP-D-xylose <=> UDP-L-arabinose. Reaction R01473. No gene is listed for this step.

Further reactions
* dTDP-glucose => dTDP-4-oxo-6-deoxy-D-glucose. dTDP-glucose <=> dTDP-4-oxo-6-deoxy-D-glucose + H2O (R06513, EC 4.2.1.46). Catalysed by dTDP-glucose 4,6-dehydratase: TGDS (127029471).
* D-Fructose 6-phosphate <=> D-Mannose 6-phosphate. D-Mannose 6-phosphate <=> D-Fructose 6-phosphate (R00772, EC 5.3.1.8). Catalysed by mannose-6-phosphate isomerase: MPI (127020487).
* N-Acetyl-alpha-D-galactosamine 1-phosphate => UDP-N-acetyl-D-galactosamine. UTP + N-Acetyl-alpha-D-galactosamine 1-phosphate <=> Diphosphate + UDP-N-acetyl-D-galactosamine (R10183, EC 2.7.7.83). Catalysed by UDP-N-acetylglucosamine/UDP-N-acetylgalactosamine diphosphorylase: UAP1, UAP1L1.
* D-Mannose 6-phosphate => 3-Deoxy-D-glycero-D-galacto-non-2-ulopyranosonate 9-phosphate. Phosphoenolpyruvate + D-Mannose 6-phosphate + H2O <=> 3-Deoxy-D-glycero-D-galacto-non-2-ulopyranosonate 9-phosphate + Orthophosphate (R11439, EC 2.5.1.132). Catalysed by sialic acid synthase: NANS.
* 3-Deoxy-D-glycero-D-galacto-non-2-ulopyranosonate => CMP-3-deoxy-D-glycero-D-galacto-non-2-ulopyranosonate. CTP + 3-Deoxy-D-glycero-D-galacto-non-2-ulopyranosonate <=> Diphosphate + CMP-3-deoxy-D-glycero-D-galacto-non-2-ulopyranosonate (R11441, EC 2.7.7.92). Catalysed by N-acylneuraminate/3-deoxy-D-glycero-D-galacto-nononate cytidylyltransferase: CMAS.
* myo-Inositol => D-Glucuronate. myo-Inositol + Oxygen <=> D-Glucuronate + H2O (R01184, EC 1.13.99.1). Catalysed by inositol oxygenase: MIOX (127028953).
* N-Acetyl-D-glucosamine => N-Acetyl-D-glucosamine 6-phosphate. ATP + N-Acetyl-D-glucosamine <=> ADP + N-Acetyl-D-glucosamine 6-phosphate (R01201, EC 2.7.1.59). Catalysed by N-acetylglucosamine kinase: NAGK (127015926).
* alpha-D-Galactose => alpha-D-Galactose 1-phosphate. ATP + alpha-D-Galactose <=> ADP + alpha-D-Galactose 1-phosphate (R01092, EC 2.7.1.6). Catalysed by galactokinase: GALK1 (127024058).
* UDP-glucose <=> UDP-alpha-D-galactose (R00291, EC 5.1.3.2). Catalysed by UDP-glucose 4-epimerase: GALE (127025027).
* alpha-D-Glucose 6-phosphate <=> D-Fructose 6-phosphate (R13199, EC 5.3.1.9). Catalysed by glucose-6-phosphate isomerase: GPI (127021155).
* D-Fructose => D-Fructose 6-phosphate. ATP + D-Fructose <=> ADP + D-Fructose 6-phosphate (R00760, EC 2.7.1.1). Catalysed by hexokinase: 127017490, 127017516, HK2.
* D-Glucosamine => D-Glucosamine 6-phosphate. ATP + D-Glucosamine <=> ADP + D-Glucosamine 6-phosphate (R01961, EC 2.7.1.1). Catalysed by hexokinase: 127017490, 127017516, HK2.
* N-Acetyl-D-galactosamine => N-Acetyl-alpha-D-galactosamine 1-phosphate. N-Acetyl-D-galactosamine + ATP <=> N-Acetyl-alpha-D-galactosamine 1-phosphate + ADP (R08967, EC 2.7.1.157). Catalysed by N-acetylgalactosamine kinase: GALK2 (127020826).

Modules complete in this genome
* UDP-Glc biosynthesis, Glc => UDP-Glc (M00549)
* UDP-GlcNAc biosynthesis, eukaryotes, Fru-6P => UDP-GlcNAc (M00892)
* CMP-Neu5Ac/Neu5Gc biosynthesis, animals, UDP-GlcNAc => CMP-Neu5Ac => CMP-Neu5Gc (M00955)
* GDP-L-Fuc biosynthesis, GDP-Man => GDP-L-Fuc (M01016)
* UDP-GlcNAc biosynthesis, GlcNAc => UDP-GlcNAc (M01003)
* GDP-Man biosynthesis, Man => GDP-Man (M01015)
* GDP-L-Fuc biosynthesis, L-Fuc => GDP-L-Fuc (M01001)
* GDP-Man biosynthesis, Fru-6P => GDP-Man (M01000)
